One subsystem of Path2Models BMID000000142226, a genome-scale metabolic model of Azoarcus sp. KH32C: 2 reactions and 4 genes.
The model assigns no subsystems; reactions are grouped by the KEGG pathway of their KEGG reaction, so a group may be only a fragment of its pathway. Arrows are two-way because the pipeline did not curate directions.

reaction | equation | compartment | EC | gene rule | PMID
L-tyrosine:2-oxoglutarate aminotransferase | 2-oxoglutarate + L-tyrosine zwitterion <-> 3-(4-hydroxyphenyl)pyruvate + L-glutamate | intracellular | 2.6.1.1, 2.6.1.5, 2.6.1.57, 2.6.1.9 | AZKH_0756 or AZKH_0438 or AZKH_2862 | -
Prephenate:NAD+ oxidoreductase(decarboxylating) | prephenate + NAD(+) <-> NADH(2-) + CO(2) + 3-(4-hydroxyphenyl)pyruvate | intracellular | 1.3.1.12, 1.3.1.43, 1.3.1.52 | AZKH_3557 | -

Genes: AZKH_0756, AZKH_0438, AZKH_2862, AZKH_3557

Subsystem: Novobiocin biosynthesis